One subsystem of AGORA2 Helicobacter pylori Hp P 11b, a genome-scale metabolic model of Helicobacter pylori Hp P 11b, version 2.01: 7 reactions and 8 genes.
Reactions are grouped by the subsystem they have in other AGORA2 strains.

reaction | equation | compartment | EC | gene rule | PMID
glutamate racemase | D-Glutamate <=> L-glutamate | cytoplasm | 5.1.1.3 | 992106.3.639.peg | -
ATP:L-glutamate 1-phosphotransferase | ATP + L-glutamate + H+ <=> ADP + L-Glutamyl 1-phosphate | cytoplasm | - | AYS50_RS07455 or WP_000879980.1 | -
Glutamine Synthetase | ATP + L-glutamate + Ammonium => ADP + L-glutamine + H+ + phosphate | cytoplasm | 6.3.1.2 | 992106.3.598_18.peg | -
Glutamate Decarboxylase | L-glutamate + H+ => 4-Aminobutanoate + CO2 | cytoplasm | 4.1.1.15 | WP_001158614.1 or AYS50_RS04150 | -
glutamate dehydrogenase (NADP) | L-glutamate + H2O + NADP+ <=> 2-Oxoglutarate + H+ + NADPH + Ammonium | cytoplasm | 1.4.1.4 | 992106.3.809_8.peg | -
1-pyrroline-5-carboxylate dehydrogenase | 1-Pyrroline-5-carboxylate + 2 H2O + NAD+ => L-glutamate + H+ + NADH | cytoplasm | 1.5.1.12 | AYS50_RS00665 | -
1-pyrroline-5-carboxylate dehydrogenase | L-Glutamate 5-semialdehyde + H2O + NAD+ => L-glutamate + 2 H+ + NADH | cytoplasm | 1.5.1.12 | AYS50_RS00665 | -

Subsystem: Glutamate metabolism